A KEGG organism pathway
Organism: Pelagerythrobacter marensis (Prokaryotes > Bacteria > Alphaproteobacteria > Pelagerythrobacter) (part 1 of 2)
The steps and any description are KEGG's general ones. This genome's genes are matched to them by orthology.

## Reaction sequence 1
Step 1: Pyruvate <=> (S)-2-Acetolactate. (S)-2-Acetolactate + CO2 <=> 2 Pyruvate (R00226, EC 2.2.1.6). Catalysed by acetolactate synthase I/II/III large subunit: AM2010_804; acetolactate synthase I/III small subunit: AM2010_803.
Step 2: (S)-2-Acetolactate <=> 3-Hydroxy-3-methyl-2-oxobutanoic acid (R05071, EC 1.1.1.86). Catalysed by ketol-acid reductoisomerase: AM2010_802.
Step 3: 3-Hydroxy-3-methyl-2-oxobutanoic acid <=> (R)-2,3-Dihydroxy-3-methylbutanoate. (R)-2,3-Dihydroxy-3-methylbutanoate + NADP+ <=> 3-Hydroxy-3-methyl-2-oxobutanoic acid + NADPH + H+ (R04440, EC 1.1.1.86). Catalysed by ketol-acid reductoisomerase: AM2010_802.
  Alternative to steps 2-3: (S)-2-Acetolactate => (R)-2,3-Dihydroxy-3-methylbutanoate. (R)-2,3-Dihydroxy-3-methylbutanoate + NADP+ <=> (S)-2-Acetolactate + NADPH + H+ (R04439, EC 1.1.1.86). Catalysed by ketol-acid reductoisomerase: AM2010_802.
Step 4: (R)-2,3-Dihydroxy-3-methylbutanoate <=> 3-Methyl-2-oxobutanoic acid. (R)-2,3-Dihydroxy-3-methylbutanoate <=> 3-Methyl-2-oxobutanoic acid + H2O (R04441, EC 4.2.1.9). Catalysed by dihydroxy-acid dehydratase: AM2010_1349.
Step 5: 3-Methyl-2-oxobutanoic acid <=> L-Valine. L-Valine + 2-Oxoglutarate <=> 3-Methyl-2-oxobutanoic acid + L-Glutamate (R01214, EC 2.6.1.42). Catalysed by branched-chain amino acid aminotransferase: AM2010_479.
Step 6: New starting compound: 2-Oxobutanoate <=> (S)-2-Aceto-2-hydroxybutanoate. Pyruvate + 2-Oxobutanoate <=> (S)-2-Aceto-2-hydroxybutanoate + CO2 (R08648, EC 2.2.1.6). Catalysed by acetolactate synthase I/II/III large subunit: AM2010_804; acetolactate synthase I/III small subunit: AM2010_803.
Step 7: (S)-2-Aceto-2-hydroxybutanoate <=> (R)-3-Hydroxy-3-methyl-2-oxopentanoate (R05069, EC 1.1.1.86). Catalysed by ketol-acid reductoisomerase: AM2010_802.
Step 8: (R)-3-Hydroxy-3-methyl-2-oxopentanoate <=> (R)-2,3-Dihydroxy-3-methylpentanoate. (R)-2,3-Dihydroxy-3-methylpentanoate + NADP+ <=> (R)-3-Hydroxy-3-methyl-2-oxopentanoate + NADPH + H+ (R05068, EC 1.1.1.86). Catalysed by ketol-acid reductoisomerase: AM2010_802.
Step 9: (R)-2,3-Dihydroxy-3-methylpentanoate <=> (S)-3-Methyl-2-oxopentanoic acid. (R)-2,3-Dihydroxy-3-methylpentanoate <=> (S)-3-Methyl-2-oxopentanoic acid + H2O (R05070, EC 4.2.1.9). Catalysed by dihydroxy-acid dehydratase: AM2010_1349.
Step 10: (S)-3-Methyl-2-oxopentanoic acid <=> L-Isoleucine. L-Isoleucine + 2-Oxoglutarate <=> (S)-3-Methyl-2-oxopentanoic acid + L-Glutamate (R02199, EC 2.6.1.42). Catalysed by branched-chain amino acid aminotransferase: AM2010_479.

## Reaction sequence 2
Step 1: 5-Phospho-alpha-D-ribose 1-diphosphate <=> 1-(5-Phospho-D-ribosyl)-ATP. 1-(5-Phospho-D-ribosyl)-ATP + Diphosphate <=> ATP + 5-Phospho-alpha-D-ribose 1-diphosphate (R01071, EC 2.4.2.17). Catalysed by ATP phosphoribosyltransferase: AM2010_1111; ATP phosphoribosyltransferase regulatory subunit: AM2010_1250.
Step 2: 1-(5-Phospho-D-ribosyl)-ATP <=> Phosphoribosyl-AMP. 1-(5-Phospho-D-ribosyl)-ATP + H2O <=> Phosphoribosyl-AMP + Diphosphate (R04035, EC 3.6.1.31). Catalysed by phosphoribosyl-ATP pyrophosphohydrolase: AM2010_1730.
Step 3: Phosphoribosyl-AMP <=> 5-(5-Phospho-D-ribosylaminoformimino)-1-(5-phosphoribosyl)-imidazole-4-carboxamide. Phosphoribosyl-AMP + H2O <=> 5-(5-Phospho-D-ribosylaminoformimino)-1-(5-phosphoribosyl)-imidazole-4-carboxamide (R04037, EC 3.5.4.19). Catalysed by phosphoribosyl-AMP cyclohydrolase: AM2010_868.
Step 4: 5-(5-Phospho-D-ribosylaminoformimino)-1-(5-phosphoribosyl)-imidazole-4-carboxamide <=> N-(5'-Phospho-D-1'-ribulosylformimino)-5-amino-1-(5''-phospho-D-ribosyl)-4-imidazolecarboxamide (R04640, EC 5.3.1.16). Catalysed by phosphoribosylformimino-5-aminoimidazole carboxamide ribotide isomerase: AM2010_203.
Step 5: N-(5'-Phospho-D-1'-ribulosylformimino)-5-amino-1-(5''-phospho-D-ribosyl)-4-imidazolecarboxamide <=> D-erythro-1-(Imidazol-4-yl)glycerol 3-phosphate. N-(5'-Phospho-D-1'-ribulosylformimino)-5-amino-1-(5''-phospho-D-ribosyl)-4-imidazolecarboxamide + L-Glutamine <=> D-erythro-1-(Imidazol-4-yl)glycerol 3-phosphate + 1-(5'-Phosphoribosyl)-5-amino-4-imidazolecarboxamide + L-Glutamate (R04558, EC 4.3.2.10). Catalysed by imidazole glycerol-phosphate synthase subunit HisF: AM2010_204; imidazole glycerol-phosphate synthase subunit HisH: AM2010_202.
Step 6: D-erythro-1-(Imidazol-4-yl)glycerol 3-phosphate <=> 3-(Imidazol-4-yl)-2-oxopropyl phosphate. D-erythro-1-(Imidazol-4-yl)glycerol 3-phosphate <=> 3-(Imidazol-4-yl)-2-oxopropyl phosphate + H2O (R03457, EC 4.2.1.19). Catalysed by imidazoleglycerol-phosphate dehydratase: AM2010_201.
Step 7: 3-(Imidazol-4-yl)-2-oxopropyl phosphate <=> L-Histidinol phosphate. L-Histidinol phosphate + 2-Oxoglutarate <=> 3-(Imidazol-4-yl)-2-oxopropyl phosphate + L-Glutamate (R03243, EC 2.6.1.9). Catalysed by histidinol-phosphate aminotransferase: AM2010_2592.
Step 8: L-Histidinol phosphate <=> L-Histidinol. L-Histidinol phosphate + H2O <=> L-Histidinol + Orthophosphate (R03013, EC 3.1.3.15). Catalysed by histidinol-phosphatase: AM2010_2096.
Step 9: L-Histidinol <=> L-Histidinal. L-Histidinol + NAD+ <=> L-Histidinal + NADH + H+ (R03012, EC 1.1.1.23). Catalysed by histidinol dehydrogenase: AM2010_1112.
Step 10: L-Histidinal <=> L-Histidine. L-Histidinal + H2O + NAD+ <=> L-Histidine + NADH + H+ (R01163, EC 1.1.1.23). Catalysed by histidinol dehydrogenase: AM2010_1112.

## Reaction sequence 3
Step 1: Phosphoenolpyruvate + D-Erythrose 4-phosphate <=> 2-Dehydro-3-deoxy-D-arabino-heptonate 7-phosphate. Phosphoenolpyruvate + D-Erythrose 4-phosphate + H2O <=> 2-Dehydro-3-deoxy-D-arabino-heptonate 7-phosphate + Orthophosphate (R01826, EC 2.5.1.54). Catalysed by 3-deoxy-7-phosphoheptulonate synthase: AM2010_1518.
Step 2: 2-Dehydro-3-deoxy-D-arabino-heptonate 7-phosphate <=> 3-Dehydroquinate. 2-Dehydro-3-deoxy-D-arabino-heptonate 7-phosphate <=> 3-Dehydroquinate + Orthophosphate (R03083, EC 4.2.3.4). Catalysed by 3-dehydroquinate synthase: AM2010_998.
Step 3: 3-Dehydroquinate <=> 3-Dehydroshikimate. 3-Dehydroquinate <=> 3-Dehydroshikimate + H2O (R03084, EC 4.2.1.10). Catalysed by 3-dehydroquinate dehydratase II: AM2010_683.
Step 4: 3-Dehydroshikimate <=> Shikimate. Shikimate + NADP+ <=> 3-Dehydroshikimate + NADPH + H+ (R02413, EC 1.1.1.25). Catalysed by shikimate dehydrogenase: AM2010_2249.
Step 5: Shikimate <=> Shikimate 3-phosphate. ATP + Shikimate <=> ADP + Shikimate 3-phosphate (R02412, EC 2.7.1.71). Catalysed by shikimate kinase: AM2010_997.
Step 6: Shikimate 3-phosphate <=> 5-O-(1-Carboxyvinyl)-3-phosphoshikimate. Phosphoenolpyruvate + Shikimate 3-phosphate <=> Orthophosphate + 5-O-(1-Carboxyvinyl)-3-phosphoshikimate (R03460, EC 2.5.1.19). Catalysed by 3-phosphoshikimate 1-carboxyvinyltransferase: AM2010_637.
Step 7: 5-O-(1-Carboxyvinyl)-3-phosphoshikimate <=> Chorismate. 5-O-(1-Carboxyvinyl)-3-phosphoshikimate <=> Chorismate + Orthophosphate (R01714, EC 4.2.3.5). Catalysed by chorismate synthase: AM2010_2682.

## Reaction sequence 4
Step 1: Acetyl-CoA + Oxaloacetate <=> Citrate. Citrate + CoA <=> Acetyl-CoA + H2O + Oxaloacetate (R00351, EC 2.3.3.1). Catalysed by citrate synthase: AM2010_1283.
Step 2: Citrate <=> cis-Aconitate. Citrate <=> cis-Aconitate + H2O (R01325, EC 4.2.1.3). Catalysed by aconitate hydratase: AM2010_2676.
Step 3: cis-Aconitate <=> Isocitrate. Isocitrate <=> cis-Aconitate + H2O (R01900, EC 4.2.1.3). Catalysed by aconitate hydratase: AM2010_2676.
Step 4: Isocitrate <=> Glyoxylate. Isocitrate <=> Succinate + Glyoxylate (R00479, EC 4.1.3.1). Catalysed by isocitrate/methylisocitrate lyase: AM2010_1036.
Step 5: Acetyl-CoA + Glyoxylate <=> (S)-Malate. (S)-Malate + CoA <=> Acetyl-CoA + H2O + Glyoxylate (R00472, EC 2.3.3.9). Catalysed by malate synthase: AM2010_1763.
Step 6: (S)-Malate <=> Oxaloacetate. (S)-Malate + NAD+ <=> Oxaloacetate + NADH + H+ (R00342, EC 1.1.1.37). Catalysed by malate dehydrogenase: AM2010_541.

## Reaction sequence 5
Step 1: L-Aspartate <=> 4-Phospho-L-aspartate. ATP + L-Aspartate <=> ADP + 4-Phospho-L-aspartate (R00480, EC 2.7.2.4). Catalysed by aspartate kinase: AM2010_1962.
Step 2: 4-Phospho-L-aspartate <=> L-Aspartate 4-semialdehyde. L-Aspartate 4-semialdehyde + Orthophosphate + NADP+ <=> 4-Phospho-L-aspartate + NADPH + H+ (R02291, EC 1.2.1.11). Catalysed by aspartate-semialdehyde dehydrogenase: AM2010_644.
Step 3: L-Aspartate 4-semialdehyde <=> L-Homoserine. L-Homoserine + NAD+ <=> L-Aspartate 4-semialdehyde + NADH + H+ (R01773, EC 1.1.1.3). Catalysed by homoserine dehydrogenase: AM2010_2100. Alternatively: L-Homoserine + NADP+ <=> L-Aspartate 4-semialdehyde + NADPH + H+ (R01775, EC 1.1.1.3). Catalysed by homoserine dehydrogenase: AM2010_2100.
Step 4: L-Homoserine <=> O-Phospho-L-homoserine. ATP + L-Homoserine <=> ADP + O-Phospho-L-homoserine (R01771, EC 2.7.1.39). Catalysed by homoserine kinase type II: AM2010_391.
Step 5: O-Phospho-L-homoserine <=> L-Threonine. O-Phospho-L-homoserine + H2O <=> L-Threonine + Orthophosphate (R01466, EC 4.2.3.1). Catalysed by threonine synthase: AM2010_1373.

## Reaction sequence 6 (genes listed for only part of it)
Step 1: Geranylgeranyl diphosphate <=> Prephytoene diphosphate. 2 Geranylgeranyl diphosphate <=> Diphosphate + Prephytoene diphosphate (R02065, EC 2.5.1.32). Catalysed by 15-cis-phytoene synthase: AM2010_155, AM2010_978.
Step 2: Prephytoene diphosphate <=> 15-cis-Phytoene. Prephytoene diphosphate <=> Diphosphate + 15-cis-Phytoene (R04218, EC 2.5.1.32). Catalysed by 15-cis-phytoene synthase: AM2010_155, AM2010_978.
Step 3: 15-cis-Phytoene <=> 15,9'-dicis-Phytofluene. Reaction R09653. No gene is listed for this step.
Step 4: 15,9'-dicis-Phytofluene <=> 9,15,9'-tricis-zeta-Carotene. Reaction R09654. No gene is listed for this step.
Step 5: 9,15,9'-tricis-zeta-Carotene <=> 9,9'-dicis-zeta-Carotene. Reaction R09655. No gene is listed for this step.
Step 6: 9,9'-dicis-zeta-Carotene <=> 7,9,9'-tricis-Neurosporene. Reaction R09656. No gene is listed for this step.
Step 7: 7,9,9'-tricis-Neurosporene <=> 7,9,7',9'-tetracis-Lycopene. Reaction R09658. No gene is listed for this step.
Step 8: 7,9,7',9'-tetracis-Lycopene <=> Lycopene. Reaction R07512. No gene is listed for this step.
Step 9: From the product of step 2: 15-cis-Phytoene <=> all-trans-Phytofluene. 15-cis-Phytoene + Acceptor <=> all-trans-Phytofluene + Reduced acceptor (R09692, EC 1.3.99.28, 1.3.99.29, 1.3.99.31). Catalysed by phytoene desaturase: AM2010_158.
Step 10: all-trans-Phytofluene <=> all-trans-zeta-Carotene. all-trans-Phytofluene + Acceptor <=> all-trans-zeta-Carotene + Reduced acceptor (R04787, EC 1.3.99.28, 1.3.99.29, 1.3.99.31). Catalysed by phytoene desaturase: AM2010_158.
Step 11: all-trans-zeta-Carotene <=> all-trans-Neurosporene. all-trans-zeta-Carotene + Reduced acceptor + Oxygen <=> all-trans-Neurosporene + 2 H2O + Acceptor (R04798, EC 1.3.99.26, 1.3.99.28, 1.3.99.31). Catalysed by phytoene desaturase: AM2010_158.
Step 12: all-trans-Neurosporene <=> Lycopene. all-trans-Neurosporene + Reduced acceptor + Oxygen <=> Lycopene + Acceptor + 2 H2O (R04800, EC 1.3.99.26, 1.3.99.31). Catalysed by phytoene desaturase: AM2010_158.

## Reaction sequence 7
Step 1: 3-Methyl-2-oxobutanoic acid + Acetyl-CoA <=> alpha-Isopropylmalate. alpha-Isopropylmalate + CoA <=> Acetyl-CoA + 3-Methyl-2-oxobutanoic acid + H2O (R01213, EC 2.3.3.13). Catalysed by 2-isopropylmalate synthase: AM2010_800.
Step 2: alpha-Isopropylmalate <=> (2R,3S)-3-Isopropylmalate. alpha-Isopropylmalate <=> 2-Isopropylmaleate + H2O (R03968, EC 4.2.1.33). Catalysed by 3-isopropylmalate/(R)-2-methylmalate dehydratase large subunit: AM2010_1585; 3-isopropylmalate/(R)-2-methylmalate dehydratase small subunit: AM2010_1588. Then: (2R,3S)-3-Isopropylmalate <=> 2-Isopropylmaleate + H2O (R04001, EC 4.2.1.33). Catalysed by 3-isopropylmalate/(R)-2-methylmalate dehydratase large subunit: AM2010_1585; 3-isopropylmalate/(R)-2-methylmalate dehydratase small subunit: AM2010_1588.
Step 3: (2R,3S)-3-Isopropylmalate => 4-Methyl-2-oxopentanoate. (2R,3S)-3-Isopropylmalate + NAD+ <=> (2S)-2-Isopropyl-3-oxosuccinate + NADH + H+ (R04426, EC 1.1.1.85). Catalysed by 3-isopropylmalate dehydrogenase: AM2010_485. Then: 4-Methyl-2-oxopentanoate + CO2 <=> (2S)-2-Isopropyl-3-oxosuccinate (R01652). Non-enzymatic.

## Reaction sequence 8
Step 1: Lycopene <=> gamma-Carotene (R05341, EC 5.5.1.19). Catalysed by lycopene beta-cyclase: AM2010_159.
Step 2: gamma-Carotene <=> beta-Carotene (R03824, EC 5.5.1.19). Catalysed by lycopene beta-cyclase: AM2010_159.
Step 3: beta-Carotene <=> beta-Cryptoxanthin. beta-Carotene + 2 Reduced ferredoxin + H+ + Oxygen <=> beta-Cryptoxanthin + 2 Oxidized ferredoxin + H2O (R07558, EC 1.14.15.24). Catalysed by beta-carotene 3-hydroxylase: AM2010_1583.
Step 4: beta-Cryptoxanthin <=> Zeaxanthin. beta-Cryptoxanthin + 2 Reduced ferredoxin + H+ + Oxygen <=> Zeaxanthin + 2 Oxidized ferredoxin + H2O (R07559, EC 1.14.15.24). Catalysed by beta-carotene 3-hydroxylase: AM2010_1583.

## Reaction sequence 9
Step 1: L-Serine <=> O-Acetyl-L-serine. L-Serine + Acetyl-CoA <=> O-Acetyl-L-serine + CoA (R00586, EC 2.3.1.30). Catalysed by serine O-acetyltransferase: AM2010_1513.
Step 2: O-Acetyl-L-serine + Hydrogen sulfide <=> L-Cysteine. O-Acetyl-L-serine + Hydrogen sulfide <=> L-Cysteine + Acetate (R00897, EC 2.5.1.47). Catalysed by cysteine synthase: AM2010_426, AM2010_874.

## Reaction sequence 10 (genes listed for only part of it)
Step 1: GTP <=> 2,5-Diamino-6-(5-phospho-D-ribosylamino)pyrimidin-4(3H)-one. GTP + 4 H2O <=> Formate + 2,5-Diamino-6-(5-phospho-D-ribosylamino)pyrimidin-4(3H)-one + 2 Orthophosphate (R00425, EC 3.5.4.25). Catalysed by GTP cyclohydrolase II: AM2010_2455; 3,4-dihydroxy 2-butanone 4-phosphate synthase / GTP cyclohydrolase II: AM2010_1614.
Step 2: 2,5-Diamino-6-(5-phospho-D-ribosylamino)pyrimidin-4(3H)-one <=> 5-Amino-6-(5'-phosphoribosylamino)uracil. 2,5-Diamino-6-(5-phospho-D-ribosylamino)pyrimidin-4(3H)-one + H2O <=> 5-Amino-6-(5'-phosphoribosylamino)uracil + Ammonia (R03459, EC 3.5.4.26). Catalysed by diaminohydroxyphosphoribosylaminopyrimidine deaminase / 5-amino-6-(5-phosphoribosylamino)uracil reductase: AM2010_1841.
Step 3: 5-Amino-6-(5'-phosphoribosylamino)uracil <=> 5-Amino-6-(5'-phospho-D-ribitylamino)uracil. 5-Amino-6-(5'-phospho-D-ribitylamino)uracil + NADP+ <=> 5-Amino-6-(5'-phosphoribosylamino)uracil + NADPH + H+ (R03458, EC 1.1.1.193). Catalysed by diaminohydroxyphosphoribosylaminopyrimidine deaminase / 5-amino-6-(5-phosphoribosylamino)uracil reductase: AM2010_1841.
Step 4: 5-Amino-6-(5'-phospho-D-ribitylamino)uracil <=> 5-Amino-6-(1-D-ribitylamino)uracil. Reaction R07280. No gene is listed for this step.
Step 5: New starting compound: D-Ribulose 5-phosphate <=> L-3,4-Dihydroxybutan-2-one 4-phosphate. D-Ribulose 5-phosphate <=> L-3,4-Dihydroxybutan-2-one 4-phosphate + Formate (R07281, EC 4.1.99.12). Catalysed by 3,4-dihydroxy 2-butanone 4-phosphate synthase / GTP cyclohydrolase II: AM2010_1614.
Step 6: 5-Amino-6-(1-D-ribitylamino)uracil + L-3,4-Dihydroxybutan-2-one 4-phosphate <=> 6,7-Dimethyl-8-(D-ribityl)lumazine. 5-Amino-6-(1-D-ribitylamino)uracil + L-3,4-Dihydroxybutan-2-one 4-phosphate <=> 6,7-Dimethyl-8-(D-ribityl)lumazine + 2 H2O + Orthophosphate (R04457, EC 2.5.1.78). Catalysed by 6,7-dimethyl-8-ribityllumazine synthase: AM2010_843.
Step 7: 6,7-Dimethyl-8-(D-ribityl)lumazine <=> Riboflavin. 2 6,7-Dimethyl-8-(D-ribityl)lumazine <=> Riboflavin + 5-Amino-6-(1-D-ribitylamino)uracil (R00066, EC 2.5.1.9). Catalysed by riboflavin synthase: AM2010_1842.
Step 8: Riboflavin <=> FMN. ATP + Riboflavin <=> ADP + FMN (R00549, EC 2.7.1.26). Catalysed by riboflavin kinase / FMN adenylyltransferase: AM2010_2149.
Step 9: FMN <=> FAD. ATP + FMN <=> Diphosphate + FAD (R00161, EC 2.7.7.2). Catalysed by riboflavin kinase / FMN adenylyltransferase: AM2010_2149.

## Reaction sequence 11 (genes listed for only part of it)
Step 1: D-Glyceraldehyde 3-phosphate + Pyruvate <=> 1-Deoxy-D-xylulose 5-phosphate. Pyruvate + D-Glyceraldehyde 3-phosphate <=> 1-Deoxy-D-xylulose 5-phosphate + CO2 (R05636, EC 2.2.1.7). Catalysed by 1-deoxy-D-xylulose-5-phosphate synthase: AM2010_2305.
Step 2: 1-Deoxy-D-xylulose 5-phosphate <=> 2-C-Methyl-D-erythritol 4-phosphate. 2-C-Methyl-D-erythritol 4-phosphate + NADP+ <=> 1-Deoxy-D-xylulose 5-phosphate + NADPH + H+ (R05688, EC 1.1.1.267). Catalysed by 1-deoxy-D-xylulose-5-phosphate reductoisomerase: AM2010_736.
Step 3: 2-C-Methyl-D-erythritol 4-phosphate <=> 4-(Cytidine 5'-diphospho)-2-C-methyl-D-erythritol. 2-C-Methyl-D-erythritol 4-phosphate + CTP <=> 4-(Cytidine 5'-diphospho)-2-C-methyl-D-erythritol + Diphosphate (R05633, EC 2.7.7.60). Catalysed by 2-C-methyl-D-erythritol 4-phosphate cytidylyltransferase / 2-C-methyl-D-erythritol 2,4-cyclodiphosphate synthase: AM2010_966.
Step 4: 4-(Cytidine 5'-diphospho)-2-C-methyl-D-erythritol <=> 2-Phospho-4-(cytidine 5'-diphospho)-2-C-methyl-D-erythritol. 4-(Cytidine 5'-diphospho)-2-C-methyl-D-erythritol + ATP <=> 2-Phospho-4-(cytidine 5'-diphospho)-2-C-methyl-D-erythritol + ADP (R05634, EC 2.7.1.148). Catalysed by 4-diphosphocytidyl-2-C-methyl-D-erythritol kinase: AM2010_1351.
Step 5: 2-Phospho-4-(cytidine 5'-diphospho)-2-C-methyl-D-erythritol <=> 2-C-Methyl-D-erythritol 2,4-cyclodiphosphate. 2-Phospho-4-(cytidine 5'-diphospho)-2-C-methyl-D-erythritol <=> 2-C-Methyl-D-erythritol 2,4-cyclodiphosphate + CMP (R05637, EC 4.6.1.12). Catalysed by 2-C-methyl-D-erythritol 4-phosphate cytidylyltransferase / 2-C-methyl-D-erythritol 2,4-cyclodiphosphate synthase: AM2010_966.
Step 6: 2-C-Methyl-D-erythritol 2,4-cyclodiphosphate <=> 1-Hydroxy-2-methyl-2-butenyl 4-diphosphate. 2-C-Methyl-D-erythritol 2,4-cyclodiphosphate + 2 Reduced ferredoxin <=> 1-Hydroxy-2-methyl-2-butenyl 4-diphosphate + H2O + 2 Oxidized ferredoxin (R08689, EC 1.17.7.1). Catalysed by (E)-4-hydroxy-3-methylbut-2-enyl-diphosphate synthase: AM2010_2672. Alternatively: 1-Hydroxy-2-methyl-2-butenyl 4-diphosphate + H2O + Oxidized flavodoxin <=> 2-C-Methyl-D-erythritol 2,4-cyclodiphosphate + Reduced flavodoxin (R10859, EC 1.17.7.3). Catalysed by (E)-4-hydroxy-3-methylbut-2-enyl-diphosphate synthase: AM2010_2672.
Step 7: 1-Hydroxy-2-methyl-2-butenyl 4-diphosphate <=> Isopentenyl diphosphate. 1-Hydroxy-2-methyl-2-butenyl 4-diphosphate + 2 Reduced ferredoxin + 2 H+ <=> Isopentenyl diphosphate + 2 Oxidized ferredoxin + H2O (R05884, EC 1.17.7.4). Catalysed by 4-hydroxy-3-methylbut-2-en-1-yl diphosphate reductase: AM2010_392.
Step 8: Isopentenyl diphosphate <=> Dimethylallyl diphosphate. Reaction R01123. No gene is listed for this step.

## Reaction sequence 12 (genes listed for only part of it)
Step 1: L-Aspartate <=> 4-Phospho-L-aspartate. Reaction R00480 (AM2010_1962), as in step 1 of reaction sequence 5.
Step 2: 4-Phospho-L-aspartate <=> L-Aspartate 4-semialdehyde. Reaction R02291 (AM2010_644), as in step 2 of reaction sequence 5.
Step 3: L-Aspartate 4-semialdehyde <=> (2S,4S)-4-Hydroxy-2,3,4,5-tetrahydrodipicolinate. L-Aspartate 4-semialdehyde + Pyruvate <=> (2S,4S)-4-Hydroxy-2,3,4,5-tetrahydrodipicolinate + H2O (R10147, EC 4.3.3.7). Catalysed by 4-hydroxy-tetrahydrodipicolinate synthase: AM2010_1196.
Step 4: (2S,4S)-4-Hydroxy-2,3,4,5-tetrahydrodipicolinate <=> 2,3,4,5-Tetrahydrodipicolinate. 2,3,4,5-Tetrahydrodipicolinate + NAD+ + H2O <=> (2S,4S)-4-Hydroxy-2,3,4,5-tetrahydrodipicolinate + NADH + H+ (R04198, EC 1.17.1.8). Catalysed by 4-hydroxy-tetrahydrodipicolinate reductase: AM2010_5. Alternatively: 2,3,4,5-Tetrahydrodipicolinate + NADP+ + H2O <=> (2S,4S)-4-Hydroxy-2,3,4,5-tetrahydrodipicolinate + NADPH + H+ (R04199, EC 1.17.1.8). Catalysed by 4-hydroxy-tetrahydrodipicolinate reductase: AM2010_5.
Step 5: 2,3,4,5-Tetrahydrodipicolinate <=> LL-2,6-Diaminoheptanedioate. Reaction R07613. No gene is listed for this step.
Step 6: LL-2,6-Diaminoheptanedioate <=> meso-2,6-Diaminoheptanedioate (R02735, EC 5.1.1.7). Catalysed by diaminopimelate epimerase: AM2010_754.
Step 7: meso-2,6-Diaminoheptanedioate <=> L-Lysine. meso-2,6-Diaminoheptanedioate <=> L-Lysine + CO2 (R00451, EC 4.1.1.20). Catalysed by diaminopimelate decarboxylase: AM2010_1246, AM2010_1340.

## Reaction sequence 13 (genes listed for only part of it)
Step 1: L-Glutamate <=> L-Glutamyl-tRNA(Glu). tRNA(Glu) + L-Glutamate + ATP <=> L-Glutamyl-tRNA(Glu) + Diphosphate + AMP (R05578, EC 6.1.1.17). Catalysed by glutamyl-tRNA synthetase: AM2010_1282, AM2010_1977.
Step 2: L-Glutamyl-tRNA(Glu) <=> (S)-4-Amino-5-oxopentanoate. Reaction R04109. No gene is listed for this step.
Step 3: (S)-4-Amino-5-oxopentanoate <=> 5-Aminolevulinate. Reaction R02272. No gene is listed for this step.
Step 4: 5-Aminolevulinate <=> Porphobilinogen. 2 5-Aminolevulinate <=> Porphobilinogen + 2 H2O (R00036, EC 4.2.1.24). Catalysed by porphobilinogen synthase: AM2010_2220.
Step 5: Porphobilinogen <=> Hydroxymethylbilane. 4 Porphobilinogen + H2O <=> Hydroxymethylbilane + 4 Ammonia (R00084, EC 2.5.1.61). Catalysed by hydroxymethylbilane synthase: AM2010_1802.
Step 6: Hydroxymethylbilane <=> Uroporphyrinogen III. Hydroxymethylbilane <=> Uroporphyrinogen III + H2O (R03165, EC 4.2.1.75). Catalysed by uroporphyrinogen-III synthase: AM2010_1801.
Step 7: Uroporphyrinogen III <=> Coproporphyrinogen III. Uroporphyrinogen III <=> Coproporphyrinogen III + 4 CO2 (R03197, EC 4.1.1.37). Catalysed by uroporphyrinogen decarboxylase: AM2010_2246.
Step 8: Coproporphyrinogen III <=> Protoporphyrinogen IX. Coproporphyrinogen III + Oxygen <=> Protoporphyrinogen IX + 2 CO2 + 2 H2O (R03220, EC 1.3.3.3). Catalysed by coproporphyrinogen III oxidase: AM2010_1713.
Step 9: Protoporphyrinogen IX => Protoporphyrin. Protoporphyrinogen IX + 3 Acceptor <=> Protoporphyrin + 3 Reduced acceptor (R12605, EC 1.3.99.-). Catalysed by protoporphyrinogen IX oxidase: AM2010_2245.
Step 10: Protoporphyrin <=> Heme. Protoporphyrin + Fe2+ <=> Heme + 2 H+ (R00310, EC 4.98.1.1). Catalysed by protoporphyrin/coproporphyrin ferrochelatase: AM2010_2617.

## Reaction sequence 14
Step 1: Chorismate <=> Anthranilate. Chorismate + Ammonia <=> Anthranilate + Pyruvate + H2O (R00985, EC 4.1.3.27). Catalysed by anthranilate synthase component II: AM2010_1149. Alternatively: Chorismate + L-Glutamine <=> Anthranilate + Pyruvate + L-Glutamate (R00986, EC 4.1.3.27). Catalysed by anthranilate synthase component II: AM2010_1149.
Step 2: Anthranilate <=> N-(5-Phospho-D-ribosyl)anthranilate. N-(5-Phospho-D-ribosyl)anthranilate + Diphosphate <=> Anthranilate + 5-Phospho-alpha-D-ribose 1-diphosphate (R01073, EC 2.4.2.18). Catalysed by anthranilate phosphoribosyltransferase: AM2010_1150.
Step 3: N-(5-Phospho-D-ribosyl)anthranilate <=> 1-(2-Carboxyphenylamino)-1-deoxy-D-ribulose 5-phosphate (R03509, EC 5.3.1.24). Catalysed by phosphoribosylanthranilate isomerase: AM2010_1204.
Step 4: 1-(2-Carboxyphenylamino)-1-deoxy-D-ribulose 5-phosphate <=> Indoleglycerol phosphate. 1-(2-Carboxyphenylamino)-1-deoxy-D-ribulose 5-phosphate <=> Indoleglycerol phosphate + CO2 + H2O (R03508, EC 4.1.1.48). Catalysed by indole-3-glycerol phosphate synthase: AM2010_1277.
Step 5: Indoleglycerol phosphate <=> L-Tryptophan. L-Serine + Indoleglycerol phosphate <=> L-Tryptophan + D-Glyceraldehyde 3-phosphate + H2O (R02722, EC 4.2.1.20). Catalysed by tryptophan synthase alpha chain: AM2010_1207; tryptophan synthase beta chain: AM2010_1206.

## Reaction sequence 15 (genes listed for only part of it)
Step 1: Chorismate <=> 4-Hydroxybenzoate. Reaction R01302. No gene is listed for this step.
Step 2: 4-Hydroxybenzoate + all-trans-Polyprenyl diphosphate <=> 4-Hydroxy-3-polyprenylbenzoate. all-trans-Polyprenyl diphosphate + 4-Hydroxybenzoate <=> 4-Hydroxy-3-polyprenylbenzoate + Diphosphate (R05000, EC 2.5.1.39). Catalysed by 4-hydroxybenzoate polyprenyltransferase: AM2010_608.
Step 3: 4-Hydroxy-3-polyprenylbenzoate <=> 2-Polyprenylphenol. Reaction R04985. No gene is listed for this step.
Step 4: 2-Polyprenylphenol <=> 2-Polyprenyl-6-hydroxyphenol. Reaction R08768. No gene is listed for this step.
Step 5: 2-Polyprenyl-6-hydroxyphenol <=> 2-Polyprenyl-6-methoxyphenol. 2-Polyprenyl-6-hydroxyphenol + S-Adenosyl-L-methionine <=> 2-Polyprenyl-6-methoxyphenol + S-Adenosyl-L-homocysteine (R08769, EC 2.1.1.222). Catalysed by 2-polyprenyl-6-hydroxyphenyl methylase / 3-demethylubiquinone-9 3-methyltransferase: AM2010_1963.
Step 6: 2-Polyprenyl-6-methoxyphenol <=> 2-Methoxy-6-all-trans-polyprenyl-1,4-benzoquinol. 2-Polyprenyl-6-methoxyphenol + Oxygen <=> 2-Methoxy-6-all-trans-polyprenyl-1,4-benzoquinol + H2O (R12658, EC 1.14.13.-). Catalysed by 2-octaprenyl-6-methoxyphenol hydroxylase: AM2010_1799.
Step 7: 2-Methoxy-6-all-trans-polyprenyl-1,4-benzoquinol <=> 5-Methoxy-2-methyl-3-(all-trans-polyprenyl)benzene-1,4-diol. S-Adenosyl-L-methionine + 2-Methoxy-6-all-trans-polyprenyl-1,4-benzoquinol <=> S-Adenosyl-L-homocysteine + 5-Methoxy-2-methyl-3-(all-trans-polyprenyl)benzene-1,4-diol (R09737, EC 2.1.1.201). Catalysed by demethylmenaquinone methyltransferase / 2-methoxy-6-polyprenyl-1,4-benzoquinol methylase: AM2010_2699.
Step 8: 5-Methoxy-2-methyl-3-(all-trans-polyprenyl)benzene-1,4-diol <=> 3-Demethylubiquinol. 5-Methoxy-2-methyl-3-(all-trans-polyprenyl)benzene-1,4-diol + Reduced acceptor + Oxygen <=> 3-Demethylubiquinol + Acceptor + H2O (R12067, EC 1.14.99.60). Catalysed by 3-demethoxyubiquinol 3-hydroxylase: AM2010_2197.
Step 9: 3-Demethylubiquinol <=> Ubiquinol. S-Adenosyl-L-methionine + 3-Demethylubiquinol <=> S-Adenosyl-L-homocysteine + Ubiquinol (R12657, EC 2.1.1.64). Catalysed by 2-polyprenyl-6-hydroxyphenyl methylase / 3-demethylubiquinone-9 3-methyltransferase: AM2010_1963.

## Reaction sequence 16 (genes listed for only part of it)
Step 1: L-Glutamyl-tRNA(Glu) <=> (S)-4-Amino-5-oxopentanoate. Reaction R04109. No gene is listed for this step.
Step 2: (S)-4-Amino-5-oxopentanoate <=> 5-Aminolevulinate. Reaction R02272. No gene is listed for this step.
Step 3: 5-Aminolevulinate <=> Porphobilinogen. Reaction R00036 (AM2010_2220), as in step 4 of reaction sequence 13.
Step 4: Porphobilinogen <=> Hydroxymethylbilane. Reaction R00084 (AM2010_1802), as in step 5 of reaction sequence 13.
Step 5: Hydroxymethylbilane <=> Uroporphyrinogen III. Reaction R03165 (AM2010_1801), as in step 6 of reaction sequence 13.
Step 6: Uroporphyrinogen III <=> Precorrin 2. 2 S-Adenosyl-L-methionine + Uroporphyrinogen III <=> 2 S-Adenosyl-L-homocysteine + Precorrin 2 (R03194, EC 2.1.1.107). Catalysed by uroporphyrin-III C-methyltransferase / precorrin-2 dehydrogenase / sirohydrochlorin ferrochelatase: AM2010_1247; uroporphyrin-III C-methyltransferase: AM2010_456.
Step 7: Precorrin 2 <=> Sirohydrochlorin. Precorrin 2 + NAD+ <=> Sirohydrochlorin + NADH + H+ (R03947, EC 1.3.1.76). Catalysed by uroporphyrin-III C-methyltransferase / precorrin-2 dehydrogenase / sirohydrochlorin ferrochelatase: AM2010_1247.
Step 8: Sirohydrochlorin <=> Siroheme. Siroheme + 2 H+ <=> Fe2+ + Sirohydrochlorin (R02864, EC 4.99.1.4). Catalysed by uroporphyrin-III C-methyltransferase / precorrin-2 dehydrogenase / sirohydrochlorin ferrochelatase: AM2010_1247.

## Reaction sequence 17 (genes listed for only part of it)
Step 1: Ammonia <=> L-Glutamine. ATP + L-Glutamate + Ammonia <=> ADP + Orthophosphate + L-Glutamine (R00253, EC 6.3.1.2). Catalysed by glutamine synthetase: AM2010_409.
Step 2: L-Glutamine <=> Carbamoyl phosphate. 2 ATP + L-Glutamine + HCO3- + H2O <=> 2 ADP + Orthophosphate + L-Glutamate + Carbamoyl phosphate (R00575, EC 6.3.5.5). Catalysed by carbamoyl-phosphate synthase large subunit: AM2010_834; carbamoyl-phosphate synthase small subunit: AM2010_832.
Step 3: Carbamoyl phosphate <=> L-Citrulline. Carbamoyl phosphate + L-Ornithine <=> Orthophosphate + L-Citrulline (R01398, EC 2.1.3.3). Catalysed by ornithine carbamoyltransferase: AM2010_2074.
Step 4: L-Citrulline <=> N-(L-Arginino)succinate. ATP + L-Citrulline + L-Aspartate <=> AMP + Diphosphate + N-(L-Arginino)succinate (R01954, EC 6.3.4.5). Catalysed by argininosuccinate synthase: AM2010_555.
Step 5: N-(L-Arginino)succinate <=> L-Arginine. N-(L-Arginino)succinate <=> Fumarate + L-Arginine (R01086, EC 4.3.2.1). Catalysed by argininosuccinate lyase: AM2010_1244.
Step 6: L-Arginine <=> CO2 + Ammonia. Reaction R13308. No gene is listed for this step.

## Reaction sequence 18 (genes listed for only part of it)
Step 1: L-Valine <=> 3-Methyl-2-oxobutanoic acid. Reaction R01214 (AM2010_479), as in step 5 of reaction sequence 1.
Step 2: 3-Methyl-2-oxobutanoic acid <=> 2-Dehydropantoate. 5,10-Methylenetetrahydrofolate + 3-Methyl-2-oxobutanoic acid + H2O <=> Tetrahydrofolate + 2-Dehydropantoate (R01226, EC 2.1.2.11). Catalysed by 3-methyl-2-oxobutanoate hydroxymethyltransferase: AM2010_1028.
Step 3: 2-Dehydropantoate <=> (R)-Pantoate. Reaction R02472. No gene is listed for this step.
Step 4: New starting compound: L-Aspartate <=> beta-Alanine. Reaction R00489. No gene is listed for this step.
Step 5: (R)-Pantoate + beta-Alanine <=> Pantothenate. ATP + (R)-Pantoate + beta-Alanine <=> AMP + Diphosphate + Pantothenate (R02473, EC 6.3.2.1). Catalysed by pantoate--beta-alanine ligase: AM2010_2112.

## Reaction sequence 19 (genes listed for only part of it)
Step 1: Chorismate <=> Prephenate. Reaction R01715. No gene is listed for this step.
Step 2: Prephenate <=> Phenylpyruvate. Prephenate <=> Phenylpyruvate + H2O + CO2 (R01373, EC 4.2.1.51). Catalysed by prephenate dehydratase: AM2010_17.
Step 3: Phenylpyruvate <=> L-Phenylalanine. L-Phenylalanine + 2-Oxoglutarate <=> Phenylpyruvate + L-Glutamate (R00694, EC 2.6.1.1, 2.6.1.57, 2.6.1.9). Catalysed by aspartate aminotransferase: AM2010_2431; histidinol-phosphate aminotransferase: AM2010_2592; aromatic-amino-acid transaminase: AM2010_1845.

## Reaction sequence 20 (genes listed for only part of it)
Step 1: Dimethylallyl diphosphate + Isopentenyl diphosphate <=> Geranyl diphosphate. Dimethylallyl diphosphate + Isopentenyl diphosphate <=> Diphosphate + Geranyl diphosphate (R01658, EC 2.5.1.1). Catalysed by farnesyl diphosphate synthase: AM2010_812.
Step 2: Geranyl diphosphate + Isopentenyl diphosphate <=> trans,trans-Farnesyl diphosphate. Geranyl diphosphate + Isopentenyl diphosphate <=> Diphosphate + trans,trans-Farnesyl diphosphate (R02003, EC 2.5.1.10). Catalysed by farnesyl diphosphate synthase: AM2010_812.
Step 3: trans,trans-Farnesyl diphosphate + Isopentenyl diphosphate <=> Geranylgeranyl diphosphate. Reaction R02061. No gene is listed for this step.

## Reaction sequence 21 (genes listed for only part of it)
Step 1: Chorismate <=> Prephenate. Reaction R01715. No gene is listed for this step.
Step 2: Prephenate <=> L-Arogenate. Oxaloacetate + L-Arogenate <=> L-Aspartate + Prephenate (R01731, EC 2.6.1.57). Catalysed by aromatic-amino-acid transaminase: AM2010_1845.
Step 3: L-Arogenate <=> L-Tyrosine. L-Arogenate + NAD+ <=> L-Tyrosine + CO2 + NADH + H+ (R00732, EC 1.3.1.43). Catalysed by cyclohexadieny/prephenate dehydrogenase: AM2010_2593.

## Reaction sequence 22 (genes listed for only part of it)
Step 1: Lycopene <=> delta-Carotene. Reaction R06963. No gene is listed for this step.
Step 2: delta-Carotene <=> alpha-Carotene (R06962, EC 5.5.1.19). Catalysed by lycopene beta-cyclase: AM2010_159.
Step 3: alpha-Carotene <=> Zeinoxanthin. alpha-Carotene + 2 Reduced ferredoxin + H+ + Oxygen <=> Zeinoxanthin + 2 Oxidized ferredoxin + H2O (R07530, EC 1.14.15.24). Catalysed by beta-carotene 3-hydroxylase: AM2010_1583.
Step 4: Zeinoxanthin <=> Lutein. Reaction R07531. No gene is listed for this step.

## Further reactions
  Acetyl-CoA <=> Acetoacetyl-CoA. 2 Acetyl-CoA <=> CoA + Acetoacetyl-CoA (R00238, EC 2.3.1.9). Catalysed by acetyl-CoA C-acetyltransferase: AM2010_1311, AM2010_1618, AM2010_2446, AM2010_2544, AM2010_2586, AM2010_2587, AM2010_2638, AM2010_376.
  1,4-Dihydroxy-2-naphthoyl-CoA <=> 1,4-Dihydroxy-2-naphthoate. 1,4-Dihydroxy-2-naphthoyl-CoA + H2O <=> 1,4-Dihydroxy-2-naphthoate + CoA (R07262, EC 3.1.2.28). Catalysed by 1,4-dihydroxy-2-naphthoyl-CoA hydrolase: AM2010_164.
  2-Phosphoglycolate <=> Glycolate. 2-Phosphoglycolate + H2O <=> Glycolate + Orthophosphate (R01334, EC 3.1.3.18). Catalysed by phosphoglycolate phosphatase: AM2010_1510, AM2010_358.
  Hydrogen peroxide <=> Oxygen. 2 Hydrogen peroxide <=> Oxygen + 2 H2O (R00009, EC 1.11.1.6). Catalysed by catalase: AM2010_298.
  Glycine <=> L-Serine. 5,10-Methylenetetrahydrofolate + Glycine + H2O <=> Tetrahydrofolate + L-Serine (R00945, EC 2.1.2.1). Catalysed by glycine hydroxymethyltransferase: AM2010_827.
  Hydroxypyruvate <=> D-Glycerate. D-Glycerate + NAD+ <=> Hydroxypyruvate + NADH + H+ (R01388, EC 1.1.1.26). Catalysed by glyoxylate reductase: AM2010_1314.
  Glycine <=> Ammonia. Glycine + Tetrahydrofolate + NAD+ <=> 5,10-Methylenetetrahydrofolate + Ammonia + CO2 + NADH + H+ (R01221, EC 1.4.1.27). Catalysed by glycine cleavage system P protein (glycine dehydrogenase) subunit 1: AM2010_2553; glycine cleavage system P protein (glycine dehydrogenase) subunit 2: AM2010_2554; dihydrolipoyl dehydrogenase: AM2010_535, AM2010_925; glycine cleavage system T protein (aminomethyltransferase): AM2010_2551; glycine cleavage system H protein: AM2010_2552.
  Demethylmenaquinol <=> Menaquinol. Demethylmenaquinol + S-Adenosyl-L-methionine <=> Menaquinol + S-Adenosyl-L-homocysteine (R09736, EC 2.1.1.163). Catalysed by demethylmenaquinone methyltransferase / 2-methoxy-6-polyprenyl-1,4-benzoquinol methylase: AM2010_2699.
  D-Fructose 6-phosphate <=> D-Mannose 6-phosphate. D-Mannose 6-phosphate <=> D-Fructose 6-phosphate (R00772, EC 5.3.1.8). Catalysed by mannose-6-phosphate isomerase: AM2010_125.
  D-Mannose 6-phosphate <=> D-Mannose 1-phosphate (R01818, EC 5.4.2.8). Catalysed by phosphomannomutase: AM2010_2109.
  D-Mannose 1-phosphate <=> GDP-mannose. GTP + D-Mannose 1-phosphate <=> Diphosphate + GDP-mannose (R00885, EC 2.7.7.13). Catalysed by mannose-1-phosphate guanylyltransferase: AM2010_124.
  Glycine <=> 5-Aminolevulinate. Succinyl-CoA + Glycine <=> 5-Aminolevulinate + CoA + CO2 (R00830, EC 2.3.1.37). Catalysed by 5-aminolevulinate synthase: AM2010_1025.
  Anthraniloyl-CoA <=> 2-Methylquinolin-4-ol. Anthraniloyl-CoA + 2 Malonyl-CoA <=> 2-Methylquinolin-4-ol + 3 CO2 + 3 CoA (R12049, EC 2.3.1.-). Catalysed by acyl carrier protein: AM2010_1343, AM2010_2045, AM2010_768.
  Indoleglycerol phosphate <=> Indole. Indoleglycerol phosphate <=> Indole + D-Glyceraldehyde 3-phosphate (R02340, EC 4.2.1.20). Catalysed by tryptophan synthase alpha chain: AM2010_1207; tryptophan synthase beta chain: AM2010_1206.
  L-Methionine <=> S-Adenosyl-L-methionine. Orthophosphate + Diphosphate + S-Adenosyl-L-methionine <=> ATP + L-Methionine + H2O (R00177, EC 2.5.1.6). Catalysed by S-adenosylmethionine synthetase: AM2010_2003.
  Canthaxanthin <=> Phoenicoxanthin. Canthaxanthin + 2 Reduced ferredoxin + H+ + Oxygen <=> Phoenicoxanthin + 2 Oxidized ferredoxin + H2O (R07568, EC 1.14.15.24). Catalysed by beta-carotene 3-hydroxylase: AM2010_1583.
  Phoenicoxanthin <=> Astaxanthin. Phoenicoxanthin + 2 Reduced ferredoxin + H+ + Oxygen <=> Astaxanthin + 2 Oxidized ferredoxin + H2O (R07572, EC 1.14.15.24). Catalysed by beta-carotene 3-hydroxylase: AM2010_1583.
  L-Arogenate <=> L-Phenylalanine. L-Arogenate <=> L-Phenylalanine + H2O + CO2 (R00691, EC 4.2.1.51). Catalysed by prephenate dehydratase: AM2010_17.
  L-Glutamate + L-Cysteine => gamma-L-Glutamyl-L-cysteine. ATP + L-Glutamate + L-Cysteine <=> ADP + Orthophosphate + gamma-L-Glutamyl-L-cysteine (R00894, EC 6.3.2.2). Catalysed by glutamate---cysteine ligase: AM2010_606.

The pathway described above: Biosynthesis of secondary metabolites - Pelagerythrobacter marensis
KEGG pathway amx01110
Class: Pathway map
